A KEGG organism pathway
Organism: Chlamydia trachomatis D/SotonD1 (Prokaryotes > Bacteria > Chlamydiota > Chlamydia)
Derived from the reference map by orthology, which does not show that the pathway is active here.

## Reaction sequence 1 (genes listed for only part of it)
Step 1: L-Aspartate => 4-Phospho-L-aspartate. ATP + L-Aspartate <=> ADP + 4-Phospho-L-aspartate (R00480, EC 2.7.2.4). Catalysed by aspartate kinase: SOTOND1_00383.
Step 2: 4-Phospho-L-aspartate => L-Aspartate 4-semialdehyde. L-Aspartate 4-semialdehyde + Orthophosphate + NADP+ <=> 4-Phospho-L-aspartate + NADPH + H+ (R02291, EC 1.2.1.11). Catalysed by aspartate-semialdehyde dehydrogenase: SOTOND1_00384.
Step 3: L-Aspartate 4-semialdehyde => (2S,4S)-4-Hydroxy-2,3,4,5-tetrahydrodipicolinate. L-Aspartate 4-semialdehyde + Pyruvate <=> (2S,4S)-4-Hydroxy-2,3,4,5-tetrahydrodipicolinate + H2O (R10147, EC 4.3.3.7). Catalysed by 4-hydroxy-tetrahydrodipicolinate synthase: SOTOND1_00382.
Step 4: (2S,4S)-4-Hydroxy-2,3,4,5-tetrahydrodipicolinate => 2,3,4,5-Tetrahydrodipicolinate. 2,3,4,5-Tetrahydrodipicolinate + NAD+ + H2O <=> (2S,4S)-4-Hydroxy-2,3,4,5-tetrahydrodipicolinate + NADH + H+ (R04198, EC 1.17.1.8). Catalysed by 4-hydroxy-tetrahydrodipicolinate reductase: SOTOND1_00385. Alternatively: 2,3,4,5-Tetrahydrodipicolinate + NADP+ + H2O <=> (2S,4S)-4-Hydroxy-2,3,4,5-tetrahydrodipicolinate + NADPH + H+ (R04199, EC 1.17.1.8). Catalysed by 4-hydroxy-tetrahydrodipicolinate reductase: SOTOND1_00385.
Step 5: 2,3,4,5-Tetrahydrodipicolinate <=> LL-2,6-Diaminoheptanedioate. LL-2,6-Diaminoheptanedioate + 2-Oxoglutarate <=> 2,3,4,5-Tetrahydrodipicolinate + L-Glutamate + H2O (R07613, EC 2.6.1.83). Catalysed by LL-diaminopimelate aminotransferase: SOTOND1_00412.
Step 6: LL-2,6-Diaminoheptanedioate <=> meso-2,6-Diaminoheptanedioate (R02735, EC 5.1.1.7). Catalysed by diaminopimelate epimerase: SOTOND1_00456.
Step 7: meso-2,6-Diaminoheptanedioate => L-Lysine. Reaction R00451. No gene is listed for this step.

## Further reactions
  meso-2,6-Diaminoheptanedioate => UDP-N-acetylmuramoyl-L-alanyl-gamma-D-glutamyl-meso-2,6-diaminopimelate. ATP + UDP-N-acetylmuramoyl-L-alanyl-D-glutamate + meso-2,6-Diaminoheptanedioate <=> ADP + Orthophosphate + UDP-N-acetylmuramoyl-L-alanyl-gamma-D-glutamyl-meso-2,6-diaminopimelate (R02788, EC 6.3.2.13). Catalysed by UDP-N-acetylmuramoyl-L-alanyl-D-glutamate--2,6-diaminopimelate ligase: SOTOND1_00279.
  UDP-N-acetylmuramoyl-L-alanyl-gamma-D-glutamyl-meso-2,6-diaminopimelate => UDP-N-acetylmuramoyl-L-alanyl-D-glutamyl-6-carboxy-L-lysyl-D-alanyl-D-alanine. ATP + UDP-N-acetylmuramoyl-L-alanyl-gamma-D-glutamyl-meso-2,6-diaminopimelate + D-Alanyl-D-alanine <=> ADP + Orthophosphate + UDP-N-acetylmuramoyl-L-alanyl-D-glutamyl-6-carboxy-L-lysyl-D-alanyl-D-alanine (R04617, EC 6.3.2.10). Catalysed by UDP-N-acetylmuramoyl-tripeptide--D-alanyl-D-alanine ligase: SOTOND1_00811.

## Compounds on the reference map, across all species
Acetyl-CoA; 2-Oxoglutarate; L-Lysine; L-Aspartate; L-Homoserine; 2-Oxoadipate; L-Aspartate 4-semialdehyde; N6-(L-1,3-Dicarboxypropyl)-L-lysine; LL-2,6-Diaminoheptanedioate; meso-2,6-Diaminoheptanedioate; L-2-Aminoadipate; (R)-2-Hydroxybutane-1,2,4-tricarboxylate; 4-Phospho-L-aspartate; L-2-Amino-6-oxoheptanedioate; 2,3,4,5-Tetrahydrodipicolinate; (Z)-But-1-ene-1,2,4-tricarboxylate; L-2-Aminoadipate 6-semialdehyde; N6-Acetyl-LL-2,6-diaminoheptanedioate; N-Succinyl-LL-2,6-diaminoheptanedioate; N-Succinyl-2-L-amino-6-oxoheptanedioate; UDP-N-acetylmuramoyl-L-alanyl-gamma-D-glutamyl-meso-2,6-diaminopimelate; UDP-N-acetylmuramoyl-L-alanyl-D-glutamyl-6-carboxy-L-lysyl-D-alanyl-D-alanine; alpha-Aminoadipoyl-S-acyl enzyme; N-Acetyl-L-2-amino-6-oxopimelate; L-2-Aminoadipate adenylate; Homoisocitrate; L-Pyrrolysine; LysW-gamma-L-alpha-aminoadipate; LysW-gamma-L-alpha-aminoadipyl 6-phosphate; LysW-gamma-L-alpha-aminoadipate 6-semialdehyde; LysW-gamma-L-lysine; (2S,4S)-4-Hydroxy-2,3,4,5-tetrahydrodipicolinate; (2R,3R)-3-Methylornithine; (2R,3R)-3-Methylornithinyl-N6-lysine; (2R,3R)-3-Methylglutamyl-5-semialdehyde-N6-lysine

Name of this pathway: Lysine biosynthesis - Chlamydia trachomatis D/SotonD1
KEGG pathway ctrd00300
Class: Metabolism > Amino acid metabolism

## Related pathways
  Glycolysis / Gluconeogenesis; Citrate cycle (TCA cycle); Alanine, aspartate and glutamate metabolism; Glycine, serine and threonine metabolism; Lysine degradation; Peptidoglycan biosynthesis; Pyruvate metabolism
